One subsystem of NT5022 (franciscozorrilla/melanie_screen_GEMs), a genome-scale metabolic model of an organism or community that the file does not name: 5 reactions and 2 genes.
The model file names no subsystems; reactions are grouped by the subsystem or pathway that their identifiers have in BiGG, VMH, KEGG or MetaCyc, so a group may be only a fragment of its pathway.

reaction | equation | compartment | EC | gene rule | PMID
DCPDPS | Farnesyl diphosphate + 7 Isopentenyl diphosphate -> 7 Diphosphate + (E,E,E,E,E,E,E,Z,Z) Decaprenyl diphosphate | cytosol | - | - | -
UDPDPS2 | Isopentenyl diphosphate + (E,E,E,E,E,E,E,Z,Z) Decaprenyl diphosphate -> Diphosphate + Undecaprenyl diphosphate | cytosol | - | NZ_CP028341_1_1384 | -
Decaprenyl synthase | Farnesyl diphosphate + 7 Isopentenyl diphosphate -> 7 Diphosphate + All trans Decaprenyl diphosphate | cytosol | 2.5.1.91 | - | -
Undecaprenyl-diphosphate synthase | Isopentenyl diphosphate + All trans Decaprenyl diphosphate -> Diphosphate + Undecaprenyl diphosphate | cytosol | - | NZ_CP028341_1_1384 | -
2C-methyl-D-erythritol 2,4 cyclodiphosphate dehydratase | 2-C-methyl-D-erythritol 2,4-cyclodiphosphate + H+ -> 1-hydroxy-2-methyl-2-(E)-butenyl 4-diphosphate + H2O | cytosol | - | NZ_CP028341_1_1387 | -

Genes: NZ_CP028341_1_1387, NZ_CP028341_1_1384

Subsystem: Polyprenyl Metabolism